One subsystem of acIB-AMD-6 (celawson87/reverseEcology), a genome-scale metabolic model of an organism or community that the file does not name: 5 reactions and 3 genes.
The model file names no subsystems; reactions are grouped by the subsystem or pathway that their identifiers have in BiGG, VMH, KEGG or MetaCyc, so a group may be only a fragment of its pathway.

- H2O + Bactoprenyl diphosphate -> Phosphate + H+ + Undecaprenylphosphate in the cytosol. Undecaprenyl-diphosphate phosphohydrolase (EC 3.6.1.27), encoded by acIB-AMD-6_CDS_1011.
- Undecaprenylphosphate + UDP-N-acetylmuramoyl-L-alanyl-D-glutamyl-6-carboxy-L-lysyl-D-alanyl- D-alanine <-> UMP + Undecaprenyl-diphospho-N-acetylmuramoyl-L-alanyl-D-glutamyl-meso-2-6-diaminopimeloyl-D-alanyl-D-alanine in the cytosol. UDPMurAc(oyl-L-Ala-D-gamma-Glu-L-Lys-D-Ala-D-Ala):undecaprenyl- (EC 2.7.8.13), encoded by acIB-AMD-6_CDS_682.
- Undecaprenylphosphate + UDPMurAc(oyl-L-Ala-D-gamma-Glu-L-Lys-D-Ala-D-Ala) <-> UMP + MurAc(oyl-L-Ala-D-gamma-Glu-L-Lys-D-Ala-D-Ala)-diphospho- undecaprenol in the cytosol. UDPMurAc(oyl-L-Ala-D-gamma-Glu-L-Lys-D-Ala-D-Ala):undecaprenyl- (EC 2.7.8.13), encoded by acIB-AMD-6_CDS_682.
- UDP-N-acetylglucosamine + MurAc(oyl-L-Ala-D-gamma-Glu-L-Lys-D-Ala-D-Ala)-diphospho- undecaprenol <-> UDP + Undecaprenyl-diphospho-N-acetylmuramoyl-(N-acetylglucosamine)-L-alanyl-gamma-D-glutamyl-L-lysyl-D-alanyl-D-alanine in the cytosol. UDP-N-acetylglucosamine-N-acetylmuramyl-(pentapeptide)pyrophosphoryl-undecaprenol N-acetylglucosamine transferase (EC 2.4.1.227), encoded by acIB-AMD-6_CDS_685.
- UDP-N-acetylglucosamine + Undecaprenyl-diphospho-N-acetylmuramoyl-L-alanyl-D-glutamyl-meso-2-6-diaminopimeloyl-D-alanyl-D-alanine <-> UDP + Undecaprenyl-diphospho-N-acetylmuramoyl--N-acetylglucosamine-L-ala-D-glu-meso-2-6-diaminopimeloyl-D-ala-D-ala in the cytosol. UDP-N-acetylglucosamine-N-acetylmuramyl-(pentapeptide)pyrophosphoryl-undecaprenol N-acetylglucosamine transferase (EC 2.4.1.227), encoded by acIB-AMD-6_CDS_685.

Subsystem: Peptidoglycan biosynthesis